One subsystem of 76859.52 (emmamglass/PATHGENN), a genome-scale metabolic model of Fusobacterium animalis: 7 reactions and 18 genes.
The model file names no subsystems; reactions are grouped by the subsystem or pathway that their identifiers have in BiGG, VMH, KEGG or MetaCyc, so a group may be only a fragment of its pathway.
Gene identifiers with a prefix, such as bvo:Pan97_30300, appear to be sequence matches in KEGG and can belong to other species.

reaction | equation | compartment | EC | gene rule | PMID
ATP:selenate adenylyltransferase | Selenate + ATP <-> PPi + Adenylylselenate | cytosol | 2.7.7.4 | bvo:Pan97_30300 or cad:Curi_c25190 or azm:DM194_02820 or ate:Athe_1194 or pmob:HG718_01310 or nmv:NITMOv2_0338 | -
Hydrogen selenide:NADP+ oxidoreductase | Selenite + 3 NADPH + 4 H+ <-> 3 H2O + 3 NADP + Selenide | cytosol | 1.8.1.-, 1.8.1.9 | fne:FSDG_02360 or fus:HMPREF0409_00427 or tsm:ASU32_13775 | -
methaneselenol:NADP+ oxidoreductase | Methylselenic acid + 2 NADPH + 3 H+ <-> Methaneselenol + 2 H2O + 2 NADP | cytosol | 1.8.1.9 | fne:FSDG_02360 or fus:HMPREF0409_00427 or tsm:ASU32_13775 | -
Selenomethionine methanethiol-lyase (deaminating) | Selenomethionine + H2O <-> Methaneselenol + NH3 + 2-Oxobutyrate | cytosol | 4.4.1.1, 4.4.1.11 | fus:HMPREF0409_00089 or cbi:CLJ_B0032 | -
O-phosphorylhomoserine phosphate-lyase (adding selenocysteine) | O-Phosphorylhomoserine + Selenocysteine <-> Phosphate + Selenocystathionine | cytosol | 2.5.1.48 | fnu:FN1745 | -
Selenocystathionine L-homocysteine-lyase (deaminating) | Selenocystathionine + H2O <-> Selenohomocysteine + NH3 + Pyruvate | cytosol | 4.4.1.8 | fnu:FN1746 or fus:HMPREF0409_00507 or fhw:RN87_09085 or fnc:HMPREF0946_00231 | -
5-methyltetrahydropteroyltri-L-glutamate:L-selenohomocysteine Se-methyltransferase | 5-Methyltetrahydropteroyltri-L-glutamate + Selenohomocysteine <-> Tetrahydropteroyltri-L-glutamate + Selenomethionine | cytosol | 2.1.1.13, 2.1.1.14 | daa:AKL17_2636 or fus:HMPREF0409_01295 | -

Genes: bvo:Pan97_30300, cad:Curi_c25190, azm:DM194_02820, ate:Athe_1194, pmob:HG718_01310, nmv:NITMOv2_0338, fne:FSDG_02360, fus:HMPREF0409_00427, tsm:ASU32_13775, fnu:FN1746, fus:HMPREF0409_00507, fhw:RN87_09085, fnc:HMPREF0946_00231, fnu:FN1745, daa:AKL17_2636, fus:HMPREF0409_01295, fus:HMPREF0409_00089, cbi:CLJ_B0032

Subsystem: Selenocompound metabolism